One subsystem of AGORA2 Pseudomonas aeruginosa XMG, a genome-scale metabolic model of Pseudomonas aeruginosa XMG, version 2.01: 11 reactions and 28 genes.
Reactions are grouped by the subsystem they have in other AGORA2 strains.

1. Alanine Racemase, EC 5.1.1.1
   L-alanine <-> D-alanine  (cytoplasm)
   Genes: 1169413.3.2294.peg or 1169413.3.2961.peg
   Rhea 20252; KEGG R00401; MetaNetX MNXR95693

2. D-alanine--D-alanine ligase (EC 6.3.2.4)
   2 D-alanine + ATP -> ADP + D-Alanyl-D-alanine + H+ + phosphate  (cytoplasm)
   MetaNetX MNXR614

3. D-Amino acid dehydrogenase, EC 1.4.99.1
   D-alanine + FAD + H2O -> FADH2 + Ammonium + Pyruvate  (cytoplasm)
   Genes: W9W_RS0111800 or WP_003098274.1
   MetaNetX MNXR82105

4. ala-L[c]:3-oxopropanoate aminotransferase, EC 2.6.1.18
   2-methyl-3-oxopropanoate + L-alanine <-> (S)-3-aminoisobutyric acid + Pyruvate  (cytoplasm)
   Genes: W9W_RS0108525 or W9W_RS0127120 or W9W_RS0107210 or W9W_RS0116315 or W9W_RS0111755
   MetaNetX MNXR6030

5. N-Acetyl-L-Aspartate Amidohydrolase, EC 3.5.1.15
   N-acetyl-L-aspartate(2-) + H2O -> Acetate + L-aspartate  (cytoplasm)
   Genes: W9W_RS0115130
   MetaNetX MNXR101806

6. Argininosuccinate Synthase, EC 6.3.4.5
   L-aspartate + ATP + L-citrulline -> AMP + N(omega)-(L-Arginino)succinate + H+ + Diphosphate  (cytoplasm)
   Genes: 1169413.3.2055_23.peg
   Rhea 10935; KEGG R01954; MetaNetX MNXR95949

7. Argininosuccinate Lyase, EC 4.3.2.1
   N(omega)-(L-Arginino)succinate <-> L-arginine + Fumarate  (cytoplasm)
   Genes: 1169413.3.146_26.peg or 1169413.3.2047_25.peg or 1169413.3.2703_25.peg
   Rhea 24023; KEGG R01086; MetaNetX MNXR95948

8. Asparagine Synthase (Glutamine-Hydrolysing), EC 6.3.5.4
   L-aspartate + ATP + L-glutamine + H2O -> AMP + L-asparagine + L-glutamate + H+ + Diphosphate  (cytoplasm)
   Genes: 1169413.3.1723_11.peg or 1169413.3.1805_11.peg or 1169413.3.3032_11.peg or 1169413.3.3533_11.peg or 1169413.3.3666_11.peg or 1169413.3.4995_11.peg
   Rhea 12231; KEGG R00578; MetaNetX MNXR96059

9. L-Asparagine Amidohydrolase / Cyanoamino Acid Metabolism / Nitrogen Metabolism Ec:3.5.1.1 Ec:3.5.1.38
   L-asparagine + H2O -> L-aspartate + Ammonium  (cytoplasm)
   Genes: 1169413.3.3123_15.peg or 1169413.3.3142_16.peg
   MetaNetX MNXR81754

10. L-aspartase, EC 4.3.1.1
   L-aspartate -> Fumarate + Ammonium  (cytoplasm)
   Genes: W9W_RS0123400 or W9W_RS0125030 or WP_003096822.1
   Rhea 16604; KEGG R00490; MetaNetX MNXR96099

11. Aspartate Transaminase, EC 2.6.1.1
   2-Oxoglutarate + L-aspartate <-> L-glutamate + Oxaloacetate  (cytoplasm)
   Genes: 1169413.3.11.peg or 1169413.3.281.peg or 1169413.3.4849.peg
   Rhea 21827; KEGG R00355; MetaNetX MNXR96079

Genes: 1169413.3.2294.peg, 1169413.3.2961.peg, 1169413.3.146_26.peg, 1169413.3.2047_25.peg, 1169413.3.2703_25.peg, 1169413.3.2055_23.peg, 1169413.3.1723_11.peg, 1169413.3.1805_11.peg, 1169413.3.3032_11.peg, 1169413.3.3533_11.peg, 1169413.3.3666_11.peg, 1169413.3.4995_11.peg, W9W_RS0123400, W9W_RS0125030, WP_003096822.1, 1169413.3.11.peg, 1169413.3.281.peg, 1169413.3.4849.peg, W9W_RS0111800, WP_003098274.1, W9W_RS0108525, W9W_RS0127120, W9W_RS0107210, W9W_RS0116315, W9W_RS0111755, W9W_RS0115130, 1169413.3.3123_15.peg, 1169413.3.3142_16.peg

Subsystem: Alanine and aspartate metabolism